Path2Models BMID000000141505: Folate biosynthesis
Organism: Citrobacter koseri (strain ATCC BAA-895 / CDC 4225-83 / SGSC4696)
29 reactions and 29 genes.
The model assigns no subsystems; reactions are grouped by the KEGG pathway of their KEGG reaction, so a group may be only a fragment of its pathway. Arrows are two-way because the pipeline did not curate directions.

- H(+) + NADH(2-) + folate <-> dihydrofolate(2-) + NAD(+) in the intracellular. dihydrofolate:NAD+ oxidoreductase (EC 1.5.1.3), encoded by folA. KEGG R02235.
- H(+) + NADH(2-) + dihydrofolate(2-) <-> (6S)-5,6,7,8-tetrahydrofolate + NAD(+) in the intracellular. 5,6,7,8-tetrahydrofolate:NAD+ oxidoreductase (EC 1.5.1.3), encoded by folM or folA. KEGG R00936.
- 2 H(+) + 2 NADH(2-) + folate <-> (6S)-5,6,7,8-tetrahydrofolate + 2 NAD(+) in the intracellular. 5,6,7,8-tetrahydrofolate:NAD+ oxidoreductase (EC 1.5.1.3), encoded by folA. KEGG R00937.
- H(+) + dihydrofolate(2-) + NADPH <-> NADP(+) + (6S)-5,6,7,8-tetrahydrofolate in the intracellular. 5,6,7,8-tetrahydrofolate:NADP+ oxidoreductase (EC 1.5.1.3), encoded by folM or folA or MetaCyc_GJ8L_3326_MONOMER. KEGG R00939.
- H(+) + NADPH + folate <-> dihydrofolate(2-) + NADP(+) in the intracellular. dihydrofolate:NADP+ oxidoreductase (EC 1.5.1.3), encoded by folA. KEGG R02236.
- H(+) + dihydrofolate(2-) + ADP + phosphate <-> ATP + L-glutamate + 7,8-dihydropteroate in the intracellular. 7,8-dihydropteroate:L-glutamate ligase (ADP-forming) (EC 6.3.2.12, 6.3.2.17), encoded by folC or MetaCyc_GJ8L_471_MONOMER. KEGG R02237.
- 2-Amino-4-hydroxy-6-hydroxymethyl-7,8-dihydropteridine diphosphate + 4-aminobenzoate <-> diphosphate(3-) + 7,8-dihydropteroate in the intracellular. 2-amino-4-hydroxy-6-hydroxymethyl-7,8-dihydropteridine-diphosphate:4-aminobenzoate 2-amino-4-hydroxydihydropteridine-6-methenyltransferase (EC 2.5.1.15), encoded by folP or MetaCyc_GJ8L_4564_MONOMER. KEGG R03067.
- H2O + 7,8-dihydropteroate <-> 4-aminobenzoate + 2-amino-6-(hydroxymethyl)-7,8-dihydropteridin-4-ol in the intracellular. 2-amino-4-hydroxy-6-hydroxymethyl-7,8-dihydropteridine:4-aminobenzoate 2-amino-4-hydroxydihydropteridine-6-methenyltransferase (EC 2.5.1.15), encoded by folP. KEGG R03066.
- H(+) + 2-Amino-4-hydroxy-6-hydroxymethyl-7,8-dihydropteridine diphosphate + AMP <-> ATP + 2-amino-6-(hydroxymethyl)-7,8-dihydropteridin-4-ol in the intracellular. ATP:2-amino-4-hydroxy-6-hydroxymethyl-7,8-dihydropteridine 6'-pyrophosphotransferase (EC 2.7.6.3), encoded by folK or MetaCyc_GJ8L_3220_MONOMER. KEGG R03503.
- 7,8-dihydroneopterin <-> glycolaldehyde + 2-amino-6-(hydroxymethyl)-7,8-dihydropteridin-4-ol in the intracellular. 2-amino-4-hydroxy-6-(D-erythro-1,2,3-trihydroxypropyl)-7,8-dihydropteridine glycolaldehyde-lyase (EC 4.1.2.25), encoded by folB or MetaCyc_GJ8L_4434_MONOMER. KEGG R03504.
- H(+) + pyruvate + 4-aminobenzoate <-> 4-amino-4-deoxychorismate(1-) in the intracellular. 4-amino-4-deoxychorismate pyruvate-lyase (EC 4.1.3.38), encoded by pabC or MetaCyc_GJ8L_1959_MONOMER. KEGG R05553.
- chorismate(2-) + L-glutamine zwitterion <-> 4-amino-4-deoxychorismate(1-) + L-glutamate in the intracellular. chorismate:L-glutamine aminotransferase (EC 2.6.1.85), encoded by pabB or pabA or MetaCyc_GJ8L_370_MONOMER or MetaCyc_GJ8L_1336_MONOMER or MetaCyc_GJ8L_4764_MONOMER. KEGG R01716.
- Tetrahydrofolyl-[Glu](n) + ATP + L-glutamate <-> Tetrahydrofolyl-[Glu](n) + ADP + phosphate in the intracellular. Tetrahydrofolyl-[Glu](n):L-glutamate gamma-ligase (ADP-forming) (EC 6.3.2.17), encoded by folC. KEGG R04241.
- ATP + (6S)-5,6,7,8-tetrahydrofolate + L-glutamate <-> a tetrahydrofolate-glutamate + ADP + phosphate in the intracellular. Tetrahydrofolate:L-glutamate gamma-ligase (ADP-forming) (EC 6.3.2.17), encoded by folC. KEGG R00942.
- H2O + GTP <-> diphosphate(3-) + cyclic pyranopterin monophosphate hydrate in the intracellular. GTP 8,9-lyase (cyclic pyranopterin monophosphate-forming) (EC 4.1.99.18), encoded by moaC or moaA. KEGG R09394.
- cyclic pyranopterin monophosphate hydrate + 2 a sulfur acceptor <-> Molybdopterin in the intracellular. R09395, encoded by moaE or moaD. KEGG R09395.
- H2O + 7,8-dihydroneopterin 3'-triphosphate(4-) <-> H(+) + diphosphate(3-) + 7,8-dihydroneopterin 3'-phosphate(2-) in the intracellular. R04638 (EC 3.6.1.-, 3.6.1.n4), no gene assigned. KEGG R04638.
- phosphate + 7,8-dihydroneopterin <-> 7,8-dihydroneopterin 3'-phosphate(2-) + H2O in the intracellular. R04621 (EC 3.6.1.-), no gene assigned. KEGG R04621.
- 2 H(+) + 2 NADPH + folate <-> 2 NADP(+) + (6S)-5,6,7,8-tetrahydrofolate in the intracellular. 5,6,7,8-tetrahydrofolate:NADP+ oxidoreductase (EC 1.5.1.3), encoded by folA. KEGG R00940.
- 3 H(+) + 7-cyano-7-deazaguanine + 2 NADPH <-> 7-ammoniomethyl-7-deazaguanine + 2 NADP(+) in the intracellular. 7-aminomethyl-7-carbaguanine:NADP+ oxidoreductase (EC 1.7.1.13), encoded by queF or MetaCyc_GJ8L_4140_MONOMER. KEGG R07605.
- H(+) + H2O + GTP <-> Formamidopyrimidine nucleoside triphosphate in the intracellular. GTP 8,9-hydrolase (EC 3.5.4.16), encoded by folE. KEGG R00428.
- H2O + Formamidopyrimidine nucleoside triphosphate <-> 2 H(+) + formate + triaminopyrimidine triphosphate in the intracellular. formamidopyrimidine nucleoside triphosphate amidohydrolase (EC 3.5.4.16), encoded by folE. KEGG R05046.
- H(+) + triaminopyrimidine triphosphate <-> 2,5-Diamino-6-(5'-triphosphoryl-3',4'-trihydroxy-2'-oxopentyl)- amino-4-oxopyrimidine in the intracellular. 2,5-Diaminopyrimidine nucleoside triphosphate mutase (EC 3.5.4.16), encoded by folE. KEGG R05048.
- H(+) + H2O + 7,8-dihydroneopterin 3'-triphosphate(4-) <-> 2,5-Diamino-6-(5'-triphosphoryl-3',4'-trihydroxy-2'-oxopentyl)- amino-4-oxopyrimidine in the intracellular. 2-Amino-4-hydroxy-6-(erythro-1,2,3-trihydroxypropyl) dihydropteridine triphosphate hydrolase (EC 3.5.4.16), encoded by folE. KEGG R04639.
- H(+) + H2O + 7-cyano-7-deazaguanine + ADP + phosphate <-> NH4(+) + ATP + 7-carboxy-7-deazaguanine in the intracellular. 7-carboxy-7-carbaguanine:ammonia ligase (ADP-forming) (EC 6.3.4.20), encoded by queC. KEGG R09978.
- H(+) + 6-carboxy-5,6,7,8-tetrahydropterin <-> NH4(+) + 7-carboxy-7-deazaguanine in the intracellular. 6-carboxy-5,6,7,8-tetrahydropterin ammonia-lyase (EC 4.3.99.3), encoded by queE. KEGG R10002.
- 3 H2O + 7,8-dihydroneopterin 3'-triphosphate(4-) <-> 2 H(+) + 3 phosphate + 7,8-dihydroneopterin in the intracellular. 2-Amino-4-hydroxy-6-(erythro-1,2,3-trihydroxypropyl) dihydropteridine triphosphate phosphohydrolase (alkaline optimum) (EC 3.1.3.1), encoded by phoA. KEGG R04620.
- H(+) + triphosphate(4-) + 6-pyruvoyl-5,6,7,8-tetrahydropterin <-> H(+) + 7,8-dihydroneopterin 3'-triphosphate(4-) in the intracellular. 2-amino-4-hydroxy-6-(erythro-1,2,3-trihydroxypropyl) dihydropteridine triphosphate lyase (EC 4.2.3.12), encoded by queD. KEGG R04286.
- H(+) + H2O + 7,8-dihydroneopterin 3'-triphosphate(4-) <-> 2 H(+) + 6-carboxy-5,6,7,8-tetrahydropterin + triphosphate(4-) + acetaldehyde in the intracellular. 7,8-dihydroneopterin 3'-triphosphate acetaldehyde-lyase (6-carboxy-5,6,7,8-tetrahydropterin and triphosphate-forming) (EC 4.1.2.50), encoded by queD. KEGG R09959.

Genes: folM, folA, MetaCyc_GJ8L_3326_MONOMER, pabB, pabA, MetaCyc_GJ8L_370_MONOMER, MetaCyc_GJ8L_1336_MONOMER, MetaCyc_GJ8L_4764_MONOMER, pabC, MetaCyc_GJ8L_1959_MONOMER, folC, MetaCyc_GJ8L_471_MONOMER, folP, MetaCyc_GJ8L_4564_MONOMER, folK, MetaCyc_GJ8L_3220_MONOMER, folB, MetaCyc_GJ8L_4434_MONOMER, folE, phoA, queD, moaC, moaA, moaE, moaD, queE, queC, queF, MetaCyc_GJ8L_4140_MONOMER